Biosynthesis of amino acids - Gluconobacter sphaericus
KEGG pathway gsp01230
Organism: Gluconobacter sphaericus (Prokaryotes > Bacteria > Alphaproteobacteria > Gluconobacter)
The steps and any description are KEGG's general ones. This genome's genes are matched to them by orthology.
Class: Pathway map

This map presents a modular architecture of the biosynthesis pathways of twenty amino acids, which may be viewed as consisting of the core part and its extensions. The core part is the KEGG module for conversion of three-carbon compounds from glyceraldehyde-3P to pyruvate, together with the pathways around serine and glycine. This KEGG module is the most conserved one in the KEGG MODULE database and is found in almost all the completely sequenced genomes. The extensions are the pathways containing the reaction modules RM001, RM033, RM032, and RM002 for biosynthesis of branched-chain amino acids (left) and basic amino acids (bottom), and the pathways for biosynthesis of histidine and aromatic amino acids (top right). It is interesting to note that the so-called essential amino acids that cannot be synthesized in human and other organisms generally appear in these extensions. Furthermore, the bottom extension of basic amino acids appears to be most divergent containing multiple pathways for lysine biosynthesis and multiple gene sets for arginine biosynthesis.

Valine/isoleucine biosynthesis, pyruvate => valine / 2-oxobutanoate => isoleucine (module M00019, complete in this genome)
Step 1: Pyruvate => (S)-2-Acetolactate. (S)-2-Acetolactate + CO2 <=> 2 Pyruvate (R00226, EC 2.2.1.6). Catalysed by acetolactate synthase I/II/III large subunit: ilvB (IGS75_06100); acetolactate synthase I/III small subunit: ilvN (IGS75_06105).
Step 2: (S)-2-Acetolactate <=> 3-Hydroxy-3-methyl-2-oxobutanoic acid (R05071, EC 1.1.1.86). Catalysed by ketol-acid reductoisomerase: ilvC (IGS75_06110).
Step 3: 3-Hydroxy-3-methyl-2-oxobutanoic acid => (R)-2,3-Dihydroxy-3-methylbutanoate. (R)-2,3-Dihydroxy-3-methylbutanoate + NADP+ <=> 3-Hydroxy-3-methyl-2-oxobutanoic acid + NADPH + H+ (R04440, EC 1.1.1.86). Catalysed by ketol-acid reductoisomerase: ilvC.
  Alternative to steps 2-3: (S)-2-Acetolactate => (R)-2,3-Dihydroxy-3-methylbutanoate. (R)-2,3-Dihydroxy-3-methylbutanoate + NADP+ <=> (S)-2-Acetolactate + NADPH + H+ (R04439, EC 1.1.1.86). Catalysed by ketol-acid reductoisomerase: ilvC.
Step 4: (R)-2,3-Dihydroxy-3-methylbutanoate => 3-Methyl-2-oxobutanoic acid. (R)-2,3-Dihydroxy-3-methylbutanoate <=> 3-Methyl-2-oxobutanoic acid + H2O (R04441, EC 4.2.1.9). Catalysed by dihydroxy-acid dehydratase: ilvD (IGS75_13380).
Step 5: 3-Methyl-2-oxobutanoic acid <=> L-Valine. L-Valine + 2-Oxoglutarate <=> 3-Methyl-2-oxobutanoic acid + L-Glutamate (R01214, EC 2.6.1.42). Catalysed by branched-chain amino acid aminotransferase: IGS75_02740, IGS75_10600.
Step 6: New starting compound: 2-Oxobutanoate => (S)-2-Aceto-2-hydroxybutanoate. Pyruvate + 2-Oxobutanoate <=> (S)-2-Aceto-2-hydroxybutanoate + CO2 (R08648, EC 2.2.1.6). Catalysed by acetolactate synthase I/II/III large subunit: ilvB; acetolactate synthase I/III small subunit: ilvN.
Step 7: (S)-2-Aceto-2-hydroxybutanoate <=> (R)-3-Hydroxy-3-methyl-2-oxopentanoate (R05069, EC 1.1.1.86). Catalysed by ketol-acid reductoisomerase: ilvC.
Step 8: (R)-3-Hydroxy-3-methyl-2-oxopentanoate => (R)-2,3-Dihydroxy-3-methylpentanoate. (R)-2,3-Dihydroxy-3-methylpentanoate + NADP+ <=> (R)-3-Hydroxy-3-methyl-2-oxopentanoate + NADPH + H+ (R05068, EC 1.1.1.86). Catalysed by ketol-acid reductoisomerase: ilvC.
Step 9: (R)-2,3-Dihydroxy-3-methylpentanoate => (S)-3-Methyl-2-oxopentanoic acid. (R)-2,3-Dihydroxy-3-methylpentanoate <=> (S)-3-Methyl-2-oxopentanoic acid + H2O (R05070, EC 4.2.1.9). Catalysed by dihydroxy-acid dehydratase: ilvD.
Step 10: (S)-3-Methyl-2-oxopentanoic acid <=> L-Isoleucine. L-Isoleucine + 2-Oxoglutarate <=> (S)-3-Methyl-2-oxopentanoic acid + L-Glutamate (R02199, EC 2.6.1.42). Catalysed by branched-chain amino acid aminotransferase: IGS75_02740, IGS75_10600.

Lysine biosynthesis, succinyl-DAP pathway, aspartate => lysine (module M00016, complete in this genome)
Step 1: L-Aspartate => 4-Phospho-L-aspartate. ATP + L-Aspartate <=> ADP + 4-Phospho-L-aspartate (R00480, EC 2.7.2.4). Catalysed by aspartate kinase: IGS75_00190.
Step 2: 4-Phospho-L-aspartate => L-Aspartate 4-semialdehyde. L-Aspartate 4-semialdehyde + Orthophosphate + NADP+ <=> 4-Phospho-L-aspartate + NADPH + H+ (R02291, EC 1.2.1.11). Catalysed by aspartate-semialdehyde dehydrogenase: IGS75_05315.
Step 3: L-Aspartate 4-semialdehyde => (2S,4S)-4-Hydroxy-2,3,4,5-tetrahydrodipicolinate. L-Aspartate 4-semialdehyde + Pyruvate <=> (2S,4S)-4-Hydroxy-2,3,4,5-tetrahydrodipicolinate + H2O (R10147, EC 4.3.3.7). Catalysed by 4-hydroxy-tetrahydrodipicolinate synthase: IGS75_00315, IGS75_08670, IGS75_08710.
Step 4: (2S,4S)-4-Hydroxy-2,3,4,5-tetrahydrodipicolinate => 2,3,4,5-Tetrahydrodipicolinate. 2,3,4,5-Tetrahydrodipicolinate + NAD+ + H2O <=> (2S,4S)-4-Hydroxy-2,3,4,5-tetrahydrodipicolinate + NADH + H+ (R04198, EC 1.17.1.8). Catalysed by 4-hydroxy-tetrahydrodipicolinate reductase: IGS75_05240. Alternatively: 2,3,4,5-Tetrahydrodipicolinate + NADP+ + H2O <=> (2S,4S)-4-Hydroxy-2,3,4,5-tetrahydrodipicolinate + NADPH + H+ (R04199, EC 1.17.1.8). Catalysed by 4-hydroxy-tetrahydrodipicolinate reductase: IGS75_05240.
Step 5: 2,3,4,5-Tetrahydrodipicolinate => N-Succinyl-2-L-amino-6-oxoheptanedioate. Succinyl-CoA + 2,3,4,5-Tetrahydrodipicolinate + H2O <=> CoA + N-Succinyl-2-L-amino-6-oxoheptanedioate (R04365, EC 2.3.1.117). Catalysed by 2,3,4,5-tetrahydropyridine-2,6-dicarboxylate N-succinyltransferase: dapD (IGS75_10555).
Step 6: N-Succinyl-2-L-amino-6-oxoheptanedioate => N-Succinyl-LL-2,6-diaminoheptanedioate. N-Succinyl-LL-2,6-diaminoheptanedioate + 2-Oxoglutarate <=> N-Succinyl-2-L-amino-6-oxoheptanedioate + L-Glutamate (R04475, EC 2.6.1.17). Catalysed by acetylornithine/N-succinyldiaminopimelate aminotransferase: IGS75_06800; N-succinyldiaminopimelate aminotransferase: IGS75_06180.
Step 7: N-Succinyl-LL-2,6-diaminoheptanedioate => LL-2,6-Diaminoheptanedioate. N-Succinyl-LL-2,6-diaminoheptanedioate + H2O <=> Succinate + LL-2,6-Diaminoheptanedioate (R02734, EC 3.5.1.18). Catalysed by succinyl-diaminopimelate desuccinylase: IGS75_08735, dapE (IGS75_10560).
Step 8: LL-2,6-Diaminoheptanedioate <=> meso-2,6-Diaminoheptanedioate (R02735, EC 5.1.1.7). Catalysed by diaminopimelate epimerase: IGS75_08460.
Step 9: meso-2,6-Diaminoheptanedioate => L-Lysine. meso-2,6-Diaminoheptanedioate <=> L-Lysine + CO2 (R00451, EC 4.1.1.20). Catalysed by diaminopimelate decarboxylase: lysA (IGS75_11080).

Histidine biosynthesis, PRPP => histidine (module M00026, complete in this genome)
Step 1: 5-Phospho-alpha-D-ribose 1-diphosphate => 1-(5-Phospho-D-ribosyl)-ATP. 1-(5-Phospho-D-ribosyl)-ATP + Diphosphate <=> ATP + 5-Phospho-alpha-D-ribose 1-diphosphate (R01071, EC 2.4.2.17). Catalysed by ATP phosphoribosyltransferase: IGS75_05565; ATP phosphoribosyltransferase regulatory subunit: IGS75_08430.
Step 2: 1-(5-Phospho-D-ribosyl)-ATP => Phosphoribosyl-AMP. 1-(5-Phospho-D-ribosyl)-ATP + H2O <=> Phosphoribosyl-AMP + Diphosphate (R04035, EC 3.6.1.31). Catalysed by phosphoribosyl-ATP pyrophosphohydrolase: IGS75_02885, IGS75_09590.
Step 3: Phosphoribosyl-AMP => 5-(5-Phospho-D-ribosylaminoformimino)-1-(5-phosphoribosyl)-imidazole-4-carboxamide. Phosphoribosyl-AMP + H2O <=> 5-(5-Phospho-D-ribosylaminoformimino)-1-(5-phosphoribosyl)-imidazole-4-carboxamide (R04037, EC 3.5.4.19). Catalysed by phosphoribosyl-AMP cyclohydrolase: hisI (IGS75_11480), hisI (IGS75_14215).
Step 4: 5-(5-Phospho-D-ribosylaminoformimino)-1-(5-phosphoribosyl)-imidazole-4-carboxamide <=> N-(5'-Phospho-D-1'-ribulosylformimino)-5-amino-1-(5''-phospho-D-ribosyl)-4-imidazolecarboxamide (R04640, EC 5.3.1.16). Catalysed by phosphoribosylformimino-5-aminoimidazole carboxamide ribotide isomerase: hisA (IGS75_02875).
Step 5: N-(5'-Phospho-D-1'-ribulosylformimino)-5-amino-1-(5''-phospho-D-ribosyl)-4-imidazolecarboxamide => D-erythro-1-(Imidazol-4-yl)glycerol 3-phosphate. N-(5'-Phospho-D-1'-ribulosylformimino)-5-amino-1-(5''-phospho-D-ribosyl)-4-imidazolecarboxamide + L-Glutamine <=> D-erythro-1-(Imidazol-4-yl)glycerol 3-phosphate + 1-(5'-Phosphoribosyl)-5-amino-4-imidazolecarboxamide + L-Glutamate (R04558, EC 4.3.2.10). Catalysed by imidazole glycerol-phosphate synthase subunit HisF: hisF (IGS75_02880); imidazole glycerol-phosphate synthase subunit HisH: hisH (IGS75_02870).
Step 6: D-erythro-1-(Imidazol-4-yl)glycerol 3-phosphate => 3-(Imidazol-4-yl)-2-oxopropyl phosphate. D-erythro-1-(Imidazol-4-yl)glycerol 3-phosphate <=> 3-(Imidazol-4-yl)-2-oxopropyl phosphate + H2O (R03457, EC 4.2.1.19). Catalysed by imidazoleglycerol-phosphate dehydratase: hisB (IGS75_02860).
Step 7: 3-(Imidazol-4-yl)-2-oxopropyl phosphate => L-Histidinol phosphate. L-Histidinol phosphate + 2-Oxoglutarate <=> 3-(Imidazol-4-yl)-2-oxopropyl phosphate + L-Glutamate (R03243, EC 2.6.1.9). Catalysed by histidinol-phosphate aminotransferase: IGS75_06545, IGS75_09900, IGS75_12745.
Step 8: L-Histidinol phosphate => L-Histidinol. L-Histidinol phosphate + H2O <=> L-Histidinol + Orthophosphate (R03013, EC 3.1.3.15). Catalysed by histidinol-phosphatase: IGS75_00330.
Step 9: L-Histidinol => L-Histidinal. L-Histidinol + NAD+ <=> L-Histidinal + NADH + H+ (R03012, EC 1.1.1.23). Catalysed by histidinol dehydrogenase: hisD (IGS75_05570).
Step 10: L-Histidinal => L-Histidine. L-Histidinal + H2O + NAD+ <=> L-Histidine + NADH + H+ (R01163, EC 1.1.1.23). Catalysed by histidinol dehydrogenase: hisD.

Shikimate pathway, phosphoenolpyruvate + erythrose-4P => chorismate (module M00022, complete in this genome)
Step 1: Phosphoenolpyruvate + D-Erythrose 4-phosphate => 2-Dehydro-3-deoxy-D-arabino-heptonate 7-phosphate. Phosphoenolpyruvate + D-Erythrose 4-phosphate + H2O <=> 2-Dehydro-3-deoxy-D-arabino-heptonate 7-phosphate + Orthophosphate (R01826, EC 2.5.1.54). Catalysed by 3-deoxy-7-phosphoheptulonate synthase: IGS75_10230.
Step 2: 2-Dehydro-3-deoxy-D-arabino-heptonate 7-phosphate => 3-Dehydroquinate. 2-Dehydro-3-deoxy-D-arabino-heptonate 7-phosphate <=> 3-Dehydroquinate + Orthophosphate (R03083, EC 4.2.3.4). Catalysed by shikimate kinase / 3-dehydroquinate synthase: IGS75_10330.
Step 3: 3-Dehydroquinate => 3-Dehydroshikimate. 3-Dehydroquinate <=> 3-Dehydroshikimate + H2O (R03084, EC 4.2.1.10). Catalysed by 3-dehydroquinate dehydratase II: aroQ (IGS75_02670).
Step 4: 3-Dehydroshikimate => Shikimate. Shikimate + NADP+ <=> 3-Dehydroshikimate + NADPH + H+ (R02413, EC 1.1.1.25). Catalysed by shikimate dehydrogenase: IGS75_11170.
Step 5: Shikimate => Shikimate 3-phosphate. ATP + Shikimate <=> ADP + Shikimate 3-phosphate (R02412, EC 2.7.1.71). Catalysed by shikimate kinase / 3-dehydroquinate synthase: IGS75_10330.
Step 6: Shikimate 3-phosphate => 5-O-(1-Carboxyvinyl)-3-phosphoshikimate. Phosphoenolpyruvate + Shikimate 3-phosphate <=> Orthophosphate + 5-O-(1-Carboxyvinyl)-3-phosphoshikimate (R03460, EC 2.5.1.19). Catalysed by 3-phosphoshikimate 1-carboxyvinyltransferase: aroA (IGS75_03640).
Step 7: 5-O-(1-Carboxyvinyl)-3-phosphoshikimate => Chorismate. 5-O-(1-Carboxyvinyl)-3-phosphoshikimate <=> Chorismate + Orthophosphate (R01714, EC 4.2.3.5). Catalysed by chorismate synthase: aroC (IGS75_11325).

Tryptophan biosynthesis, chorismate => tryptophan (module M00023, complete in this genome)
Step 1: Chorismate => Anthranilate. Chorismate + Ammonia <=> Anthranilate + Pyruvate + H2O (R00985, EC 4.1.3.27). Catalysed by anthranilate synthase component I: trpE (IGS75_12900); anthranilate synthase component II: IGS75_12905. Alternatively: Chorismate + L-Glutamine <=> Anthranilate + Pyruvate + L-Glutamate (R00986, EC 4.1.3.27). Catalysed by anthranilate synthase component I: trpE; anthranilate synthase component II: IGS75_12905.
Step 2: Anthranilate => N-(5-Phospho-D-ribosyl)anthranilate. N-(5-Phospho-D-ribosyl)anthranilate + Diphosphate <=> Anthranilate + 5-Phospho-alpha-D-ribose 1-diphosphate (R01073, EC 2.4.2.18). Catalysed by anthranilate phosphoribosyltransferase: trpD (IGS75_12910).
Step 3: N-(5-Phospho-D-ribosyl)anthranilate <=> 1-(2-Carboxyphenylamino)-1-deoxy-D-ribulose 5-phosphate (R03509, EC 5.3.1.24). Catalysed by phosphoribosylanthranilate isomerase: IGS75_12645.
Step 4: 1-(2-Carboxyphenylamino)-1-deoxy-D-ribulose 5-phosphate => Indoleglycerol phosphate. 1-(2-Carboxyphenylamino)-1-deoxy-D-ribulose 5-phosphate <=> Indoleglycerol phosphate + CO2 + H2O (R03508, EC 4.1.1.48). Catalysed by indole-3-glycerol phosphate synthase: trpC (IGS75_12915).
Step 5: Indoleglycerol phosphate => L-Tryptophan. L-Serine + Indoleglycerol phosphate <=> L-Tryptophan + D-Glyceraldehyde 3-phosphate + H2O (R02722, EC 4.2.1.20). Catalysed by tryptophan synthase alpha chain: IGS75_06620; tryptophan synthase beta chain: trpB (IGS75_06615).

Glycolysis, core module involving three-carbon compounds (module M00002, complete in this genome)
Step 1: Glycerone phosphate <=> D-Glyceraldehyde 3-phosphate. D-Glyceraldehyde 3-phosphate <=> Glycerone phosphate (R01015, EC 5.3.1.1). Catalysed by triosephosphate isomerase (TIM): IGS75_12890.
Step 2: D-Glyceraldehyde 3-phosphate <=> 3-Phospho-D-glyceroyl phosphate. D-Glyceraldehyde 3-phosphate + Orthophosphate + NAD+ <=> 3-Phospho-D-glyceroyl phosphate + NADH + H+ (R01061, EC 1.2.1.12). Catalysed by glyceraldehyde 3-phosphate dehydrogenase (phosphorylating): gap (IGS75_03330).
Step 3: 3-Phospho-D-glyceroyl phosphate <=> 3-Phospho-D-glycerate. ATP + 3-Phospho-D-glycerate <=> ADP + 3-Phospho-D-glyceroyl phosphate (R01512, EC 2.7.2.3). Catalysed by phosphoglycerate kinase: IGS75_03325.
Step 4: 3-Phospho-D-glycerate <=> 2-Phospho-D-glycerate. 2-Phospho-D-glycerate <=> 3-Phospho-D-glycerate (R01518, EC 5.4.2.12). Catalysed by 2,3-bisphosphoglycerate-independent phosphoglycerate mutase: IGS75_02150.
Step 5: 2-Phospho-D-glycerate <=> Phosphoenolpyruvate. 2-Phospho-D-glycerate <=> Phosphoenolpyruvate + H2O (R00658, EC 4.2.1.11). Catalysed by enolase 1/2/3: eno (IGS75_12865).
Step 6: Phosphoenolpyruvate => Pyruvate. ATP + Pyruvate <=> ADP + Phosphoenolpyruvate (R00200, EC 2.7.1.40). Catalysed by pyruvate kinase: pyk (IGS75_12715).

Threonine biosynthesis, aspartate => homoserine => threonine (module M00018, complete in this genome)
Step 1: L-Aspartate => 4-Phospho-L-aspartate. Reaction R00480 (IGS75_00190), as in step 1 of module M00016.
Step 2: 4-Phospho-L-aspartate => L-Aspartate 4-semialdehyde. Reaction R02291 (IGS75_05315), as in step 2 of module M00016.
Step 3: L-Aspartate 4-semialdehyde => L-Homoserine. L-Homoserine + NAD+ <=> L-Aspartate 4-semialdehyde + NADH + H+ (R01773, EC 1.1.1.3). Catalysed by homoserine dehydrogenase: IGS75_09050. Alternatively: L-Homoserine + NADP+ <=> L-Aspartate 4-semialdehyde + NADPH + H+ (R01775, EC 1.1.1.3). Catalysed by homoserine dehydrogenase: IGS75_09050.
Step 4: L-Homoserine => O-Phospho-L-homoserine. ATP + L-Homoserine <=> ADP + O-Phospho-L-homoserine (R01771, EC 2.7.1.39). Catalysed by homoserine kinase type II: IGS75_01080.
Step 5: O-Phospho-L-homoserine => L-Threonine. O-Phospho-L-homoserine + H2O <=> L-Threonine + Orthophosphate (R01466, EC 4.2.3.1). Catalysed by threonine synthase: IGS75_10735.

Ornithine biosynthesis, glutamate => ornithine (module M00028, complete in this genome)
Step 1: L-Glutamate => N-Acetyl-L-glutamate. Acetyl-CoA + L-Glutamate <=> CoA + N-Acetyl-L-glutamate (R00259, EC 2.3.1.1). Catalysed by glutamate N-acetyltransferase / amino-acid N-acetyltransferase: argJ (IGS75_09775).
Step 2: N-Acetyl-L-glutamate => N-Acetyl-L-glutamate 5-phosphate. ATP + N-Acetyl-L-glutamate <=> ADP + N-Acetyl-L-glutamate 5-phosphate (R02649, EC 2.7.2.8). Catalysed by acetylglutamate kinase: argB (IGS75_10545).
Step 3: N-Acetyl-L-glutamate 5-phosphate => N-Acetyl-L-glutamate 5-semialdehyde. N-Acetyl-L-glutamate 5-semialdehyde + Orthophosphate + NADP+ <=> N-Acetyl-L-glutamate 5-phosphate + NADPH + H+ (R03443, EC 1.2.1.38). Catalysed by N-acetyl-gamma-glutamyl-phosphate reductase: argC (IGS75_08415).
Step 4: N-Acetyl-L-glutamate 5-semialdehyde => N-Acetylornithine. N-Acetylornithine + 2-Oxoglutarate <=> N-Acetyl-L-glutamate 5-semialdehyde + L-Glutamate (R02283, EC 2.6.1.11). Catalysed by acetylornithine/N-succinyldiaminopimelate aminotransferase: IGS75_06800.
Step 5: N-Acetylornithine => L-Ornithine. N-Acetylornithine + L-Glutamate <=> L-Ornithine + N-Acetyl-L-glutamate (R02282, EC 2.3.1.35). Catalysed by glutamate N-acetyltransferase / amino-acid N-acetyltransferase: argJ.

Pentose phosphate pathway, non-oxidative phase, fructose-6P => ribose-5P (module M00007, complete in this genome)
Step 1: D-Fructose 6-phosphate + D-Glyceraldehyde 3-phosphate <=> D-Erythrose 4-phosphate + D-Xylulose 5-phosphate (R01067, EC 2.2.1.1). Catalysed by transketolase: tkt (IGS75_09915).
Step 2: D-Erythrose 4-phosphate + D-Fructose 6-phosphate <=> Sedoheptulose 7-phosphate + D-Glyceraldehyde 3-phosphate. Sedoheptulose 7-phosphate + D-Glyceraldehyde 3-phosphate <=> D-Erythrose 4-phosphate + D-Fructose 6-phosphate (R08575, EC 2.2.1.2). Catalysed by transaldolase / glucose-6-phosphate isomerase: IGS75_09920.
Step 3: Sedoheptulose 7-phosphate + D-Glyceraldehyde 3-phosphate <=> D-Ribose 5-phosphate + D-Xylulose 5-phosphate (R01641, EC 2.2.1.1). Catalysed by transketolase: tkt.
Step 4: D-Xylulose 5-phosphate <=> D-Ribulose 5-phosphate. D-Ribulose 5-phosphate <=> D-Xylulose 5-phosphate (R01529, EC 5.1.3.1). Catalysed by ribulose-phosphate 3-epimerase: rpe (IGS75_07755).
Step 5: D-Ribulose 5-phosphate <=> D-Ribose 5-phosphate. D-Ribose 5-phosphate <=> D-Ribulose 5-phosphate (R01056, EC 5.3.1.6). Catalysed by ribose 5-phosphate isomerase A: rpiA (IGS75_09940).

Serine biosynthesis, glycerate-3P => serine (module M00020, complete in this genome)
Step 1: 3-Phospho-D-glycerate <=> 3-Phosphonooxypyruvate. 3-Phospho-D-glycerate + NAD+ <=> 3-Phosphonooxypyruvate + NADH + H+ (R01513, EC 1.1.1.95). Catalysed by D-3-phosphoglycerate dehydrogenase / 2-oxoglutarate reductase: serA (IGS75_00335).
Step 2: 3-Phosphonooxypyruvate <=> O-Phospho-L-serine. O-Phospho-L-serine + 2-Oxoglutarate <=> 3-Phosphonooxypyruvate + L-Glutamate (R04173, EC 2.6.1.52). Catalysed by phosphoserine aminotransferase: IGS75_08425.
Step 3: O-Phospho-L-serine => L-Serine. O-Phospho-L-serine + H2O <=> L-Serine + Orthophosphate (R00582, EC 3.1.3.3). Catalysed by phosphoserine phosphatase: serB (IGS75_06090).

Citrate cycle, first carbon oxidation, oxaloacetate => 2-oxoglutarate (module M00010, complete in this genome)
Step 1: Oxaloacetate + Acetyl-CoA => Citrate. Citrate + CoA <=> Acetyl-CoA + H2O + Oxaloacetate (R00351, EC 2.3.3.1). Catalysed by citrate synthase: IGS75_11370.
Step 2: Citrate => Isocitrate. Citrate <=> cis-Aconitate + H2O (R01325, EC 4.2.1.3). Catalysed by aconitate hydratase: acnA (IGS75_07700). Then: Isocitrate <=> cis-Aconitate + H2O (R01900, EC 4.2.1.3). Catalysed by aconitate hydratase: acnA. Alternatively: Citrate <=> Isocitrate (R01324, EC 4.2.1.3). Catalysed by aconitate hydratase: acnA.
Step 3: Isocitrate => 2-Oxoglutarate. Isocitrate + NAD+ <=> 2-Oxoglutarate + CO2 + NADH + H+ (R00709, EC 1.1.1.41). Catalysed by isocitrate dehydrogenase (NAD+): IGS75_07705.

Proline biosynthesis, glutamate => proline (module M00015, complete in this genome)
Step 1: L-Glutamate => L-Glutamyl 5-phosphate. ATP + L-Glutamate <=> ADP + L-Glutamyl 5-phosphate (R00239, EC 2.7.2.11). Catalysed by glutamate 5-kinase: IGS75_00900.
Step 2: L-Glutamyl 5-phosphate => L-Glutamate 5-semialdehyde. L-Glutamate 5-semialdehyde + Orthophosphate + NADP+ <=> L-Glutamyl 5-phosphate + NADPH + H+ (R03313, EC 1.2.1.41). Catalysed by glutamate-5-semialdehyde dehydrogenase: IGS75_06405.
Step 3: L-Glutamate 5-semialdehyde => (S)-1-Pyrroline-5-carboxylate. L-Glutamate 5-semialdehyde <=> (S)-1-Pyrroline-5-carboxylate + H2O (R03314). Non-enzymatic.
Step 4: (S)-1-Pyrroline-5-carboxylate => L-Proline. L-Proline + NADP+ <=> (S)-1-Pyrroline-5-carboxylate + NADPH + H+ (R01251, EC 1.5.1.2). Catalysed by pyrroline-5-carboxylate reductase: IGS75_06340.

Pentose phosphate pathway, archaea, fructose-6P => ribose-5P (module M00580, complete in this genome)
Step 1: D-Fructose 6-phosphate <=> D-arabino-Hex-3-ulose 6-phosphate. D-arabino-Hex-3-ulose 6-phosphate <=> D-Fructose 6-phosphate (R05339, EC 5.3.1.27). Catalysed by 6-phospho-3-hexuloisomerase: IGS75_14270.
Step 2: D-arabino-Hex-3-ulose 6-phosphate <=> D-Ribulose 5-phosphate. D-Ribulose 5-phosphate + Formaldehyde <=> D-arabino-Hex-3-ulose 6-phosphate (R05338, EC 4.1.2.43). Catalysed by 3-hexulose-6-phosphate synthase: IGS75_14265.
Step 3: D-Ribulose 5-phosphate <=> D-Ribose 5-phosphate. Reaction R01056 (rpiA), as in step 5 of module M00007.

Arginine biosynthesis, ornithine => arginine (module M00844, complete in this genome)
Step 1: Carbamoyl phosphate + L-Ornithine => L-Citrulline. Carbamoyl phosphate + L-Ornithine <=> Orthophosphate + L-Citrulline (R01398, EC 2.1.3.3). Catalysed by ornithine carbamoyltransferase: argF (IGS75_06795).
Step 2: L-Citrulline + L-Aspartate => N-(L-Arginino)succinate. ATP + L-Citrulline + L-Aspartate <=> AMP + Diphosphate + N-(L-Arginino)succinate (R01954, EC 6.3.4.5). Catalysed by argininosuccinate synthase: IGS75_01785.
Step 3: N-(L-Arginino)succinate => L-Arginine + Fumarate. N-(L-Arginino)succinate <=> Fumarate + L-Arginine (R01086, EC 4.3.2.1). Catalysed by argininosuccinate lyase: argH (IGS75_11145).

Cysteine biosynthesis, serine => cysteine (module M00021, complete in this genome)
Step 1: L-Serine => O-Acetyl-L-serine. L-Serine + Acetyl-CoA <=> O-Acetyl-L-serine + CoA (R00586, EC 2.3.1.30). Catalysed by serine O-acetyltransferase: cysE (IGS75_04350).
Step 2: O-Acetyl-L-serine + Hydrogen sulfide => L-Cysteine. O-Acetyl-L-serine + Hydrogen sulfide <=> L-Cysteine + Acetate (R00897, EC 2.5.1.47). Catalysed by cysteine synthase: cysK (IGS75_03950), IGS75_09430.

Methionine biosynthesis, aspartate => homoserine => methionine (module M00017, partly present)
Step 1: L-Aspartate => 4-Phospho-L-aspartate. Reaction R00480 (IGS75_00190), as in step 1 of module M00016.
Step 2: 4-Phospho-L-aspartate => L-Aspartate 4-semialdehyde. Reaction R02291 (IGS75_05315), as in step 2 of module M00016.
Step 3: L-Aspartate 4-semialdehyde => L-Homoserine. Reaction R01773 (IGS75_09050), as in step 3 of module M00018. Alternatively: Reaction R01775 (IGS75_09050), as in step 3 of module M00018.
Step 4: L-Homoserine => O-Succinyl-L-homoserine. Succinyl-CoA + L-Homoserine <=> CoA + O-Succinyl-L-homoserine (R01777, EC 2.3.1.46). Catalysed by homoserine O-acetyltransferase/O-succinyltransferase: IGS75_01280.
Step 5: O-Succinyl-L-homoserine => L-Cystathionine. Reaction R03260. No gene is listed for this step.
Step 6: From the product of step 3: L-Homoserine => O-Phospho-L-homoserine. Reaction R01771 (IGS75_01080), as in step 4 of module M00018.
Step 7: O-Phospho-L-homoserine => L-Cystathionine. Reaction R13363. No gene is listed for this step.
Step 8: L-Cystathionine => L-Homocysteine. L-Cystathionine + H2O <=> L-Homocysteine + Ammonia + Pyruvate (R01286, EC 4.4.1.13). Catalysed by cysteine-S-conjugate beta-lyase: metC (IGS75_00345).
Step 9: L-Homocysteine => L-Methionine. 5-Methyltetrahydrofolate + L-Homocysteine <=> Tetrahydrofolate + L-Methionine (R00946, EC 2.1.1.13). Catalysed by 5-methyltetrahydrofolate--homocysteine methyltransferase: metH (IGS75_11735). Alternatively: 5-Methyltetrahydropteroyltri-L-glutamate + L-Homocysteine <=> Tetrahydropteroyltri-L-glutamate + L-Methionine (R04405, EC 2.1.1.14). Catalysed by 5-methyltetrahydropteroyltriglutamate--homocysteine methyltransferase: IGS75_12555.

Phenylalanine biosynthesis, chorismate => phenylpyruvate => phenylalanine (module M00024, partly present)
Step 1: Chorismate <=> Prephenate (R01715, EC 5.4.99.5). Catalysed by chorismate mutase: IGS75_11380.
Step 2: Prephenate => Phenylpyruvate. Prephenate <=> Phenylpyruvate + H2O + CO2 (R01373, EC 4.2.1.51). Catalysed by prephenate dehydratase: IGS75_00320.
Step 3: Phenylpyruvate => L-Phenylalanine. L-Phenylalanine + 2-Oxoglutarate <=> Phenylpyruvate + L-Glutamate (R00694, EC 2.6.1.1, 2.6.1.9). Catalysed by aspartate aminotransferase: IGS75_01135, IGS75_01140, IGS75_07630; histidinol-phosphate aminotransferase: IGS75_06545, IGS75_09900, IGS75_12745.

Isoleucine biosynthesis, pyruvate => 2-oxobutanoate (module M00535, partly present)
Step 1: Pyruvate => (R)-2-Methylmalate. Reaction R07399. No gene is listed for this step.
Step 2: (R)-2-Methylmalate => 2-Methylmaleate. (R)-2-Methylmalate <=> 2-Methylmaleate + H2O (R03896, EC 4.2.1.35). Catalysed by 3-isopropylmalate/(R)-2-methylmalate dehydratase large subunit: leuC (IGS75_01155); 3-isopropylmalate/(R)-2-methylmalate dehydratase small subunit: leuD (IGS75_01150).
Step 3: 2-Methylmaleate => D-erythro-3-Methylmalate. 2-Methylmaleate + H2O <=> D-erythro-3-Methylmalate (R03898, EC 4.2.1.35). Catalysed by 3-isopropylmalate/(R)-2-methylmalate dehydratase large subunit: leuC; 3-isopropylmalate/(R)-2-methylmalate dehydratase small subunit: leuD.
Step 4: D-erythro-3-Methylmalate => 2-Oxobutanoate. 2-Oxobutanoate + CO2 + NADH + H+ <=> D-erythro-3-Methylmalate + NAD+ (R00994, EC 1.1.1.85). Catalysed by 3-isopropylmalate dehydrogenase: leuB (IGS75_01145).

Further reactions
  L-Threonine => 2-Oxobutanoate. L-Threonine <=> 2-Oxobutanoate + Ammonia (R00996, EC 4.3.1.19). Catalysed by threonine dehydratase: IGS75_02125.
  L-Methionine => S-Adenosyl-L-methionine. Orthophosphate + Diphosphate + S-Adenosyl-L-methionine <=> ATP + L-Methionine + H2O (R00177, EC 2.5.1.6). Catalysed by S-adenosylmethionine synthetase: IGS75_05250.
  L-Arginine => L-Ornithine + Urea. L-Arginine + H2O <=> L-Ornithine + Urea (R00551, EC 3.5.3.1). Catalysed by arginase: rocF (IGS75_08755).
  D-Fructose 1,6-bisphosphate <=> D-Glyceraldehyde 3-phosphate. D-Fructose 1,6-bisphosphate <=> Glycerone phosphate + D-Glyceraldehyde 3-phosphate (R01068, EC 4.1.2.13). Catalysed by fructose-bisphosphate aldolase, class I: IGS75_09160; fructose-bisphosphate aldolase, class II: fbaA (IGS75_04515).
  Prephenate => 3-(4-Hydroxyphenyl)pyruvate. Prephenate + NAD+ <=> 3-(4-Hydroxyphenyl)pyruvate + CO2 + NADH + H+ (R01728, EC 1.3.1.12). Catalysed by cyclohexadieny/prephenate dehydrogenase: IGS75_12720.
  3-(4-Hydroxyphenyl)pyruvate => L-Tyrosine. L-Tyrosine + 2-Oxoglutarate <=> 3-(4-Hydroxyphenyl)pyruvate + L-Glutamate (R00734, EC 2.6.1.1, 2.6.1.9). Catalysed by aspartate aminotransferase: IGS75_01135, IGS75_01140, IGS75_07630; histidinol-phosphate aminotransferase: IGS75_06545, IGS75_09900, IGS75_12745.
  L-Arogenate => L-Tyrosine. L-Arogenate + NAD+ <=> L-Tyrosine + CO2 + NADH + H+ (R00732, EC 1.3.1.43). Catalysed by cyclohexadieny/prephenate dehydrogenase: IGS75_12720.
  L-Arogenate => L-Phenylalanine. L-Arogenate <=> L-Phenylalanine + H2O + CO2 (R00691, EC 4.2.1.51). Catalysed by prephenate dehydratase: IGS75_00320.
  D-Ribose 5-phosphate => 5-Phospho-alpha-D-ribose 1-diphosphate. ATP + D-Ribose 5-phosphate <=> AMP + 5-Phospho-alpha-D-ribose 1-diphosphate (R01049, EC 2.7.6.1). Catalysed by ribose-phosphate pyrophosphokinase: IGS75_05440.
  3-Methyl-2-oxobutanoic acid => alpha-Isopropylmalate. alpha-Isopropylmalate + CoA <=> Acetyl-CoA + 3-Methyl-2-oxobutanoic acid + H2O (R01213, EC 2.3.3.13). Catalysed by 2-isopropylmalate synthase: IGS75_10050.
  alpha-Isopropylmalate => (2R,3S)-3-Isopropylmalate. (2R,3S)-3-Isopropylmalate <=> alpha-Isopropylmalate (R10170, EC 4.2.1.33). Catalysed by 3-isopropylmalate/(R)-2-methylmalate dehydratase large subunit: leuC; 3-isopropylmalate/(R)-2-methylmalate dehydratase small subunit: leuD.
  (2R,3S)-3-Isopropylmalate => 4-Methyl-2-oxopentanoate. (2R,3S)-3-Isopropylmalate + NAD+ <=> 4-Methyl-2-oxopentanoate + CO2 + NADH + H+ (R10052, EC 1.1.1.85). Catalysed by 3-isopropylmalate dehydrogenase: leuB.
  L-Aspartate <=> Oxaloacetate. L-Aspartate + 2-Oxoglutarate <=> Oxaloacetate + L-Glutamate (R00355, EC 2.6.1.1). Catalysed by aspartate aminotransferase: IGS75_01135, IGS75_01140, IGS75_07630.
  L-Aspartate => L-Asparagine. ATP + L-Aspartate + L-Glutamine + H2O <=> AMP + Diphosphate + L-Asparagine + L-Glutamate (R00578, EC 6.3.5.4). Catalysed by asparagine synthase (glutamine-hydrolysing): asnB (IGS75_11195).
  L-Glutamate => L-Glutamine. ATP + L-Glutamate + Ammonia <=> ADP + Orthophosphate + L-Glutamine (R00253, EC 6.3.1.2). Catalysed by glutamine synthetase: glnA (IGS75_06170).
  L-Glutamine => L-Glutamate. 2 L-Glutamate + NADP+ <=> L-Glutamine + 2-Oxoglutarate + NADPH + H+ (R00114, EC 1.4.1.13). Catalysed by glutamate synthase (NADPH) large chain: gltB (IGS75_10655); glutamate synthase (NADPH) small chain: IGS75_10650.
  L-Threonine <=> Glycine. L-Threonine <=> Glycine + Acetaldehyde (R00751, EC 4.1.2.48). Catalysed by threonine aldolase: IGS75_04575.
  Glycine <=> L-Serine. 5,10-Methylenetetrahydrofolate + Glycine + H2O <=> Tetrahydrofolate + L-Serine (R00945, EC 2.1.2.1). Catalysed by glycine hydroxymethyltransferase: IGS75_13030.
  L-Serine => Pyruvate. L-Serine <=> Pyruvate + Ammonia (R00220, EC 4.3.1.17, 4.3.1.19). Catalysed by L-serine dehydratase: IGS75_04580; threonine dehydratase: IGS75_02125.
  L-Ornithine => L-Proline. L-Ornithine <=> L-Proline + Ammonia (R00671, EC 4.3.1.12). Catalysed by ornithine cyclodeaminase: IGS75_08750.
  (S)-1-Pyrroline-5-carboxylate => L-Proline. L-Proline + NAD+ <=> (S)-1-Pyrroline-5-carboxylate + NADH + H+ (R01248, EC 1.5.1.2). Catalysed by pyrroline-5-carboxylate reductase: IGS75_06340.
  O-Phospho-L-serine => L-Cysteine. O-Phospho-L-serine + Hydrogen sulfide <=> L-Cysteine + Orthophosphate (R07274, EC 2.5.1.47). Catalysed by cysteine synthase: cysK, IGS75_09430.
  L-Histidinol => L-Histidine. L-Histidinol + 2 NAD+ + H2O <=> L-Histidine + 2 NADH + 2 H+ (R01158, EC 1.1.1.23). Catalysed by histidinol dehydrogenase: hisD.
  L-Leucine <=> 4-Methyl-2-oxopentanoate. L-Leucine + 2-Oxoglutarate <=> 4-Methyl-2-oxopentanoate + L-Glutamate (R01090, EC 2.6.1.42). Catalysed by branched-chain amino acid aminotransferase: IGS75_02740, IGS75_10600.

Modules complete in this genome
  Valine/isoleucine biosynthesis, pyruvate => valine / 2-oxobutanoate => isoleucine (M00019)
  Serine biosynthesis, glycerate-3P => serine (M00020)
  Cysteine biosynthesis, serine => cysteine (M00021)
  Shikimate pathway, phosphoenolpyruvate + erythrose-4P => chorismate (M00022)
  Tryptophan biosynthesis, chorismate => tryptophan (M00023)
  Histidine biosynthesis, PRPP => histidine (M00026)
  Ornithine biosynthesis, glutamate => ornithine (M00028)
  Citrate cycle, first carbon oxidation, oxaloacetate => 2-oxoglutarate (M00010)
  Glycolysis, core module involving three-carbon compounds (M00002)
  PRPP biosynthesis, ribose-5P => PRPP (M00005)
  Pentose phosphate pathway, non-oxidative phase, fructose-6P => ribose-5P (M00007)
  Proline biosynthesis, glutamate => proline (M00015)
  Lysine biosynthesis, succinyl-DAP pathway, aspartate => lysine (M00016)
  Threonine biosynthesis, aspartate => homoserine => threonine (M00018)
  Isoleucine biosynthesis, threonine => 2-oxobutanoate => isoleucine (M00570)
  Pentose phosphate pathway, archaea, fructose-6P => ribose-5P (M00580)
  Leucine biosynthesis, 2-oxoisovalerate => 2-oxoisocaproate (M00432)
  Arginine biosynthesis, ornithine => arginine (M00844)
